1261065.4 (emmamglass/bacterialvaginosis_interactions), a genome-scale metabolic model of Gardnerella vaginalis JCP8070: subsystems with one or two reactions
The model file names no subsystems; reactions are grouped by the subsystem or pathway that their identifiers have in BiGG, VMH, KEGG or MetaCyc, so a group may be only a fragment of its pathway.
Identifiers like lrs:PX52LOC_03356 are KEGG genes, often of other species, which seem to stand in for this genome's matching genes.

lactose degradation II
1. 3-Ketolactose Hydrolase (rxn38162_c), EC 3.2.1.23
   H2O + 3-Ketolactose <=> beta-D-Glucose + 3-Keto-beta-D-galactose  (cytosol)
   Genes: lrs:PX52LOC_03356

Pentose and glucuronate interconversions
1. GALU (rxn38117_c), EC 2.7.7.9
   UTP + Glucose-1-phosphate <=> UDP-glucose + PPi  (cytosol)
   Genes: gvh:HMPREF9231_0746
2. 2-Dehydro-3-Deoxy-D-Pentonate Glycolaldehyde-Lyase (Pyruvate-Forming) (rxn01306_c), EC 4.1.2.28
   2-Dehydro-3-deoxy-D-xylonate <=> Pyruvate + Glycolaldehyde  (cytosol)
   Genes: est:DN752_12410 or gvh:HMPREF9231_0874

cyanate degradation
1. Carbonic acid hydro-lyase (rxn37640_c), EC 4.2.1.1
   H2CO3 + H+ <=> H2O + CO2  (cytosol)
   Genes: gvh:HMPREF9231_0030

Chloroalkane and chloroalkene degradation
1. Reduced Ferredoxin:Acetylene Oxidoreductase (Atp-Hydrolysing) (rxn06926_c), EC 1.18.6.1
   Ethyne + H2O + ATP + H+ + Reducedferredoxin <=> Ethylene + ADP + Phosphate + Oxidizedferredoxin  (cytosol)
   Genes: mmob:F6R98_04795
2. cis-3-Chloro-2-propene-1-ol:NAD+ oxidoreductase (rxn14089_c), EC 1.1.1.1
   cis-3-Chloro-2-propene-1-ol + NAD <=> cis-3-Chloroallyl aldehyde + NADH + H+  (cytosol)
   Genes: gvg:HMPREF0421_21285 or gvg:HMPREF0421_20841

Butirosin and neomycin biosynthesis
1. FMN reductase (rxn13939_c), EC 1.5.1.-, 1.5.1.29, 1.5.1.38
   FMN + NADPH + H+ <=> FMNH2 + NADP  (cytosol)
   Genes: gvh:HMPREF9231_0112

Styrene degradation
1. Acrylamidase (rxn38278_c), EC 3.5.1.4
   Acrylamide + H2O => Acrylate + NH3  (cytosol)
   Genes: lagg:B0E33_10030 or vei:Veis_0353

Tryptophan metabolism
1. Indole Acetamide Hydrolase (rxn38702_c), EC 3.5.1.4
   Indole-3-acetamide + H2O => Indoleacetate + NH3  (cytosol)
   Genes: lagg:B0E33_10030 or vei:Veis_0353
2. Acetyl-CoA:aralkylamine N-acetyltransferase (rxn02084_c), EC 2.3.1.87
   Serotonin + Acetyl-CoA => N-Acetylserotonin + CoA + H+  (cytosol)
   Genes: sff:FOB90_08355

Biotin metabolism
1. Biotin:CoA ligase (AMP-forming) (rxn00792_c), EC 6.2.1.11, 6.3.4.10, 6.3.4.11
   BIOT + ATP => Biotinyl-5-AMP + PPi  (cytosol)
   Genes: gvh:HMPREF9231_1192 or dga:DEGR_01000
2. Biotinyl-5'-AMP:apo-[carboxylase] ligase (AMP-forming) (rxn06864_c), EC 6.3.4.10, 6.3.4.11, 6.3.4.15
   Apo-[carboxylase] + Biotinyl-5-AMP <=> Holo-[carboxylase] + AMP + 2 H+  (cytosol)
   Genes: gvh:HMPREF9231_1192 or dga:DEGR_01000

Biosynthesis of ansamycins
1. 1-deoxy-1-imino-D-erythrose 4-phosphate synthase (rxn38499_c), EC 2.2.1.1
   Aminofructose 6-phosphate + ribose-5-phosphate <=> Iminoerythrose 4-phosphate + Sedoheptulose7-phosphate  (cytosol)
   Genes: apv:Apar_0129 or gva:HMPREF0424_0902

D-Alanine metabolism
1. ALAR (rxn38030_c), EC 5.1.1.1
   L-Alanine <=> D-Alanine  (cytosol)
   Genes: rrs:RoseRS_2559 or gvg:HMPREF0421_20911
2. ALAALAr (rxn38070_c), EC 6.3.2.4
   2 D-Alanine + ATP => Ala-Ala + ADP + Phosphate + H+  (cytosol)
   Genes: gva:HMPREF0424_1233

Naphthalene degradation
1. Alcohol:Nad+ Oxidoreductase (rxn31891_c), EC 1.1.1.1
   (2-Naphthyl)methanol + NAD <=> 2-Naphthaldehyde + NADH + H+  (cytosol)
   Genes: gvg:HMPREF0421_21285 or gvg:HMPREF0421_20841
2. 1-Hydroxymethylnaphthalene:Nad+ Oxidoreductase (rxn04726_c), EC 1.1.1.1
   1-Naphthalenemethanol + NAD <=> 1-Naphthaldehyde + NADH + H+  (cytosol)
   Genes: gvg:HMPREF0421_21285 or gvg:HMPREF0421_20841

Fatty Acid Degradation
1. primary_alcohol:NAD+ oxidoreductase (rxn05871_c), EC 1.1.1.1, 1.1.1.71
   1-Alcohol + NAD <=> RCHO + NADH + H+  (cytosol)
   Genes: gvg:HMPREF0421_21285 or gvg:HMPREF0421_20841
2. Acetyl-Coa C-Acyltransferase, Putative / 3-Ketoacyl-Coa Thiolase, Putative (rxn31210_c), EC 2.3.1.9
   2 Acetyl-CoA <=> Acetoacetyl-CoA + CoA  (cytosol)
   Genes: gvh:HMPREF9231_0432

Methane metabolism
1. Fructose-Bisphosphate Aldolase, Putative (rxn31335_c), EC 4.1.2.13
   Glycerone-phosphate + Glyceraldehyde3-phosphate <=> D-fructose-1,6-bisphosphate  (cytosol)
   Genes: gvg:HMPREF0421_20056
2. carbon-monoxide,water:ferredoxin oxidoreductase (rxn33380_c), EC 1.2.7.4
   CO2 + 3 H+ + Reducedferredoxin <=> CO + H2O + Oxidizedferredoxin  (cytosol)
   Genes: cthm:CFE_0172

superpathway of seleno-compound metabolism
1. O3-Acetyl-L-serine acetate-lyase (adding hydrogen sulfide) (rxn35480_c), EC 2.5.1.47
   Selenide + O-Acetyl-L-serine <=> Selenocysteine + Acetate  (cytosol)
   Genes: pfla:Pflav_073950 or gvg:HMPREF0421_21031

molybdenum cofactor biosynthesis
1. Adenylyl-Molybdopterin:Molybdate Molybdate Transferase (Amp-Forming) (rxn16583_c), EC 2.10.1.1
   Molybdate + 5'-O-{[({[(5aR,8R,9aR)-2-amino-4-oxo-6-sulfanyl-7-sulfido-3,5,5a,8,9a,10-hexahydro-4H-pyrano[3,2-g]pteridin-8-yl]methoxy}phosphinato)oxy]phosphinato}adenosine + H+ <=> Mo-molybdopterin + H2O + AMP  (cytosol)
   Genes: iva:Isova_2221 or aai:AARI_04680

Glycosphingolipid biosynthesis - ganglio series
1. N-Acetyl-D-galactosaminyl-(N-acetylneuraminyl)-D-galactosyl-D- glucosylceramide N-acetylhexosaminohydrolase (rxn15478_c), EC 3.2.1.52
   GM2 + H2O <=> N-Acetyl-beta-D-galactosamine + GM3  (cytosol)
   Genes: vig:BKP57_05100 or gdj:Gdia_1396 or acel:acsn021_26320

Cyanoamino acid metabolism
1. (R)-Prunasin beta-D-glucohydrolase (rxn15343_c), EC 3.2.1.118
   H2O + (R)-Prunasin <=> Mandelonitrile + ALPHA-D-GLUCOSE  (cytosol)
   Genes: noa:BKM31_32915
2. amygdalin beta-glucosidase (rxn15387_c), EC 3.2.1.117
   (R)-Prunasin + ALPHA-D-GLUCOSE <=> (R)-Amygdalin + H2O  (cytosol)
   Genes: noa:BKM31_32915

Phenylpropanoid biosynthesis
1. Beta-D-Glucosyl-2-Coumarinate Glucohydrolase (rxn33569_c), EC 3.2.1.21
   beta-D-Glucosyl-2-coumarinate + H2O <=> 2-Coumarinate + beta-D-Glucose  (cytosol)
   Genes: noa:BKM31_32915

Ascorbate and aldarate metabolism
1. rxn07486 (rxn07486_c), EC 2.7.1.69
   L-Ascorbate + Protein N-pros-phosphohistidine <=> L-Ascorbate 6-phosphate + Protein histidine  (cytosol)
   Genes: gvh:HMPREF9231_0676

Steroid hormone biosynthesis
1. Estrone 3-sulfate sulfohydrolase (rxn02798_c), EC 3.1.6.1, 3.1.6.2
   Estrone 3-sulfate + H2O => Estrone + Sulfate + H+  (cytosol)
   Genes: vir:X953_15095

Retinol metabolism
1. Retinol Dehydrogenase (rxn32074_c), EC 1.1.1.1, 1.1.1.105
   Retinol + NAD <=> Retinal + NADH + H+  (cytosol)
   Genes: gvg:HMPREF0421_20841

N-Glycan biosynthesis
1. GDPmannose:dolichyl-phosphate O-beta-D-mannosyltransferase (rxn05918_c), EC 2.4.1.83
   Dolichyl phosphate + H+ + GDP-mannose <=> Dolichyl phosphate D-mannose + GDP  (cytosol)
   Genes: dti:Desti_4859

enterobacterial common antigen biosynthesis
1. Udp-N-Acetyl-D-Glucosamine:Undecaprenyl-Phosphate N-Acetyl-D-Glucosamine Phosphotransferase (rxn08040_c), EC 2.7.8.33
   UDP-N-acetylglucosamine + Undecaprenylphosphate <=> Undecaprenyl diphospho N-acetyl-glucosamine + UMP  (cytosol)
   Genes: gvg:HMPREF0421_20944

Fatty acid elongation
1. Acetyl-Coa C-Acyltransferase, Putative / 3-Ketoacyl-Coa Thiolase, Putative (rxn19980_c), EC 2.3.1.16, 2.3.1.9
   Acetyl-CoA + Butyryl-CoA <=> 3-Oxohexanoyl-CoA + CoA  (cytosol)
   Genes: gvh:HMPREF9231_0432

Aminoacyl-tRNA biosynthesis
1. Glu-Trna(Gln):L-Glutamine Amido-Ligase(Adp-Forming) (rxn10534_c), EC 6.3.5.7
   Glu-tRNA(Gln) + H2O + ATP + L-Glutamine <=> Gln-tRNA(Gln) + ADP + Phosphate + L-Glutamate + H+  (cytosol)
   Genes: gvg:HMPREF0421_20063 or gvg:HMPREF0421_20064 or gvg:HMPREF0421_20065
2. Asp-tRNA(Asn):L-glutamine amido-ligase (ADP-forming) (rxn11595_c), EC 6.3.5.6
   Asn-tRNA(Asn) + ADP + Phosphate + L-Glutamate + 2 H+ <=> Asp-tRNA(Asn) + H2O + ATP + L-Glutamine  (cytosol)
   Genes: gvg:HMPREF0421_20063 or gvg:HMPREF0421_20064 or gvg:HMPREF0421_20065

Chlorocyclohexane and chlorobenzene degradation
1. Chloroacetic acid halidohydrolase (rxn03599_c), EC 3.8.1.2, 3.8.1.3
   Chloroacetic acid + H2O <=> H+ + Cl- + Glycolate  (cytosol)
   Genes: gvg:HMPREF0421_20683

S-methyl-5'-thioadenosine degradation III
1. S-Methyl-5'-Thioadenosine Amidohydrolase (rxn16503_c), EC 3.5.4.31
   H2O + H+ + 5-Methylthioadenosine <=> 5'-Deoxy-5'-methylthioinosine + NH3  (cytosol)
   Genes: mew:MSWAN_0085

Synthesis and degradation of ketone bodies
1. Hydroxymethylglutaryl Coa Synthase, Mitochondrial (rxn30395_c), EC 2.3.3.10, 4.1.3.5
   H2O + Acetyl-CoA + Acetoacetyl-CoA => HMG-CoA + CoA + H+  (cytosol)
   Genes: gvg:HMPREF0421_21109

Histidine metabolism
1. 5-Amino-2-oxopentanoate:2-oxoglutarate aminotransferase (rxn38148_c), EC 2.6.1.9
   imidazole acetol-phosphate + L-Glutamate <=> L-histidinol-phosphate + 2-Oxoglutarate  (cytosol)
   Genes: gvg:HMPREF0421_21299

Limonene and pinene degradation
1. 4-isopropenyl-7-methyloxepan-2-one lactonohydrolase (rxn14136_c), EC 3.1.1.83
   (4S,7R)-4-Isopropenyl-7-methyl-2-oxo-oxepanone + H2O => (3S)-6-Hydroxy-3-isopropenyl-heptanoate + H+  (cytosol)
   Genes: lmoi:VV02_08280

Caprolactam degradation
1. epsilon-Caprolactone lactonohydrolase (rxn02663_c), EC 3.1.1.-, 3.1.1.17
   2-Oxepanone + H2O => 6-Hydroxyhexanoate + H+  (cytosol)
   Genes: lmoi:VV02_08280

Inositol phosphate metabolism
1. 1D-myo-Inositol 1-phosphate phosphohydrolase (rxn30897_c), EC 3.1.3.25
   Inositol 1-phosphate + H2O => L-Inositol + Phosphate  (cytosol)
   Genes: gvg:HMPREF0421_20796
2. 1D-myo-Inositol 4-phosphate phosphohydrolase (rxn28169_c), EC 3.1.3.25
   Inositol 4-phosphate + H2O => Phosphate + L-Inositol  (cytosol)
   Genes: gvg:HMPREF0421_20796

Sulfur metabolism
1. alkanesulfonate, reduced-FMN:oxygen oxidoreductase (rxn07204_c), EC 1.14.14.5
   Alkanesulfonate + O2 + FMNH2 <=> H2O + FMN + Sulfite + RCHO  (cytosol)
   Genes: pam:PANA_1376

Glutathione metabolism
1. Cytosol Aminopeptidase (rxn31689_c), EC 3.4.11.1, 3.4.11.2, 3.4.11.23
   R-S-Cysteinylglycine + H2O <=> R-S-Alanine + Glycine  (cytosol)
   Genes: gvh:HMPREF9231_0348
2. L-cysteinylglycine dipeptidase (rxn32991_c), EC 3.4.11.1, 3.4.11.2, 3.4.11.23
   Cys-Gly + H2O <=> Glycine + L-Cysteine  (cytosol)
   Genes: gvh:HMPREF9231_0348

poly(ribitol phosphate) wall teichoic acid biosynthesis I (B. subtilis)
1. Udp-N-Acetyl-D-Mannosamine:N-Acetyl-Beta-D-Glucosaminyldiphosphoundecaprenol Beta-1,4-N-Acetylmannosaminyltransferase (rxn03852_c), EC 2.4.1.187
   Undecaprenyl diphospho N-acetyl-glucosamine + UDP-N-acetyl-D-mannosamine <=> N-Acetyl-beta-D-mannosaminyl-1,4-N-acetyl-D- glucosaminyldiphosphoundecaprenol + UDP  (cytosol)

indole-3-acetate degradation
1. Anthranilate Hydroxylase (rxn17066_c), EC 1.14.12.1
   NADH-P-OR-NOP + O2 + 3 H+ + Anthranilate <=> Catechol + NAD(P)+ + CO2 + NH3  (cytosol)

pyoverdine I biosynthesis
1. RXN-11126 (rxn21417_c)
   2 N5-formyl-N5-hydroxy-L-ornithine + L-Lysine + L-2,4-Diaminobutyrate + L-Glutamate + L-Arginine + 2 L-Serine + L-Tyrosine + 2 L-Threonine <=> ferribactin + 12 H2O  (cytosol)
2. rxn42091_c
   11 ATP + L-Glutamate + L-Lysine + L-Arginine + 2 L-Serine + L-Tyrosine + 2 L-Threonine + L-2,4-Diaminobutyrate + 2 N5-formyl-N5-hydroxy-L-ornithine <=> H2O + 11 PPi + 11 AMP + 22 H+ + ferribactin  (cytosol)

nitrogen fixation I (ferredoxin)
1. NITROGENASE-RXN (rxn20289_c), EC 1.18.6.1
   8 Reduced-ferredoxins + 16 H2O + 16 ATP + N2 <=> 8 Oxidized-ferredoxins + 16 ADP + 16 Phosphate + 2 NH3 + 6 H+ + H2  (cytosol)

L-methionine biosynthesis IV (archaea)
1. rxn41427_c, EC 2.8.1.m
   3 H+ + H2S + L-Aspartate4-semialdehyde + 2 Reduced-ferredoxins <=> H2O + Homocysteine + 2 Oxidized-ferredoxins  (cytosol)

fructoselysine and psicoselysine degradation
1. rxn11510 (rxn11510_c), EC 2.7.1.-, 2.7.1.218
   ATP + fructoselysine <=> Fructoselysine 6-phosphate + ADP + H+  (cytosol)

cellulose degradation I (cellulosome)
1. rxn46555_c
   3 H2O + Cellotetraose <=> 4 D-Glucose  (cytosol)

archaetidylserine and archaetidylethanolamine biosynthesis
1. rxn45744_c
   (2S)-2,3-bis{[(3R,7R,11R)-3,7,11,15-tetramethylhexadecyl]oxy}propyl phosphate + 16 Oxidized-ferredoxins <=> 2,3-Bis-O-(geranylgeranyl)glycerol 1-phosphate + 16 H+ + 16 Reduced-ferredoxins  (cytosol)
2. rxn46348_c, EC 1.3.1.101
   8 NAD(P)+ + (2S)-2,3-bis{[(3R,7R,11R)-3,7,11,15-tetramethylhexadecyl]oxy}propyl phosphate <=> 8 H+ + 2,3-Bis-O-(geranylgeranyl)glycerol 1-phosphate + 8 NADH-P-OR-NOP  (cytosol)

L-proline biosynthesis II (from arginine)
1. L-Citrulline N5-carbamoyldihydrolase (rxn00465_c), EC 3.5.1.20
   H2O + 2 H+ + Citrulline <=> CO2 + NH3 + Ornithine  (cytosol)

superpathway of phospholipid biosynthesis I (bacteria)
1. Acyl-Coa:Sn-Glycerol-3-Phosphate 1-O-Acyltransferase (rxn10204_c), EC 2.3.1.15
   strcoa + Glycerol-3-phosphate <=> 1-octadecanoyl-sn-glycerol 3-phosphate + CoA  (cytosol)

assimilatory sulfate reduction II
1. SULFITE-REDUCTASE-FERREDOXIN-RXN (rxn27266_c), EC 1.8.7.1
   3 H2O + H2S + 6 Oxidized-ferredoxins <=> 6 H+ + Sulfite + 6 Reduced-ferredoxins  (cytosol)

superpathway of ergosterol biosynthesis I
1. squalene synthase (rxn23431_c), EC 2.5.1.21
   2 Farnesyldiphosphate + NADH-P-OR-NOP <=> 2 PPi + H+ + Supraene + NAD(P)+  (cytosol)

Carotenoid biosynthesis
1. 4,4'-Diapophytoene:Fad Oxidoreductase (rxn39847_c), EC 1.3.8.o
   3 FADH2 + 4,4'-Diaponeurosporene => Dehydrosqualene + 3 FAD  (cytosol)
2. 4,4'-Diapophytoene:Fad Oxidoreductase (rxn07468_c), EC 1.3.8.2
   Dehydrosqualene => 4,4'-Diaponeurosporene + 6 H+  (cytosol)

hypotaurine degradation
1. rxn42436_c, EC 2.6.1.77
   Pyruvate + Hypotaurine <=> 2-sulfinoacetaldehyde + L-Alanine  (cytosol)
2. rxn44232_c
   H2O + 2-sulfinoacetaldehyde <=> Acetaldehyde + Sulfite  (cytosol)

iron reduction and absorption
1. RXN-9458.ce (rxn25583_c)
   2 Fe2+ [extracellular] <=> 2 Fe2+ [cytosol]

hydrogen production I
1. bifurcating [FeFe] hydrogenase (rxn22535_c), EC 1.12.1.4
   NAD + 2 H2 + 2 Oxidized-ferredoxins <=> NADH + 3 H+ + 2 Reduced-ferredoxins  (cytosol)